One subsystem of ARA (lmarmiesse/TIMViz), a genome-scale metabolic model of Arabidopsis thaliana: 4 reactions and 24 genes.

1. IPPISOM-RXN, EC 5.3.3.2
   isopentenyl diphosphate → dimethylallyl diphosphate  (cytosol)
   Genes: IPP1 [AT5G16440] or IPP2 [AT3G02780] or IPP1 [AT5G16440] or IPP2 [AT3G02780] or IPP1 [AT5G16440] or IPP2 [AT3G02780] or IPP1 [AT5G16440] or IPP2 [AT3G02780]

2. GPPSYN-RXN, EC 2.5.1.1
   dimethylallyl diphosphate + isopentenyl diphosphate → geranyl diphosphate + diphosphate  (cytosol)
   Genes: GGPS4 [AT2G18640] or GGPS1 [AT4G36810] or GQT-3749 or GGPS2 [AT2G23800] or cPT5 [AT5G58780] or GGPS6 [AT1G49530] or AT3G29430 or AT2G18620 or AT3G32040 or AT3G20160 or GGPS3 [AT3G14550] or AT5G58784 or AT3G14530 or cPT6 [AT5G58782] or CPT [AT2G23410] or AT2G23400 or AT3G14510 or GQT-1806 or GQT-443 or FPS2 [AT4G17190] or FPS1 [AT5G47770] or GPS1 [AT2G34630] or GGPS4 [AT2G18640] or GGPS1 [AT4G36810] or GQT-3749 or GGPS2 [AT2G23800] or cPT5 [AT5G58780] or GGPS6 [AT1G49530] or AT3G29430 or AT2G18620 or AT3G32040 or AT3G20160 or GGPS3 [AT3G14550] or AT5G58784 or AT3G14530 or cPT6 [AT5G58782] or CPT [AT2G23410] or AT2G23400 or AT3G14510 or GQT-1806 or GQT-443 or FPS2 [AT4G17190] or FPS1 [AT5G47770] or GPS1 [AT2G34630] or GGPS4 [AT2G18640] or GGPS1 [AT4G36810] or GQT-3749 or GGPS2 [AT2G23800] or cPT5 [AT5G58780] or GGPS6 [AT1G49530] or AT3G29430 or AT2G18620 or AT3G32040 or AT3G20160 or GGPS3 [AT3G14550] or AT5G58784 or AT3G14530 or cPT6 [AT5G58782] or CPT [AT2G23410] or AT2G23400 or AT3G14510 or GQT-1806 or GQT-443 or FPS2 [AT4G17190] or FPS1 [AT5G47770] or GPS1 [AT2G34630] or GGPS4 [AT2G18640] or GGPS1 [AT4G36810] or GQT-3749 or GGPS2 [AT2G23800] or cPT5 [AT5G58780] or GGPS6 [AT1G49530] or AT3G29430 or AT2G18620 or AT3G32040 or AT3G20160 or GGPS3 [AT3G14550] or AT5G58784 or AT3G14530 or cPT6 [AT5G58782] or CPT [AT2G23410] or AT2G23400 or AT3G14510 or GQT-1806 or GQT-443 or FPS2 [AT4G17190] or FPS1 [AT5G47770] or GPS1 [AT2G34630]

3. FPPSYN-RXN, EC 2.5.1.10
   geranyl diphosphate + isopentenyl diphosphate ⇌ diphosphate + (2E,6E)-farnesyl diphosphate  (cytosol)
   Genes: GGPS4 [AT2G18640] or GGPS1 [AT4G36810] or GQT-3749 or GGPS2 [AT2G23800] or GGPS6 [AT1G49530] or AT3G29430 or AT2G18620 or AT3G32040 or AT3G20160 or GGPS3 [AT3G14550] or AT3G14530 or AT3G14510 or GQT-443 or FPS2 [AT4G17190] or FPS1 [AT5G47770] or GGPS4 [AT2G18640] or GGPS1 [AT4G36810] or GQT-3749 or GGPS2 [AT2G23800] or GGPS6 [AT1G49530] or AT3G29430 or AT2G18620 or AT3G32040 or AT3G20160 or GGPS3 [AT3G14550] or AT3G14530 or AT3G14510 or GQT-443 or FPS2 [AT4G17190] or FPS1 [AT5G47770] or GGPS4 [AT2G18640] or GGPS1 [AT4G36810] or GQT-3749 or GGPS2 [AT2G23800] or GGPS6 [AT1G49530] or AT3G29430 or AT2G18620 or AT3G32040 or AT3G20160 or GGPS3 [AT3G14550] or AT3G14530 or AT3G14510 or GQT-443 or FPS2 [AT4G17190] or FPS1 [AT5G47770]

4. RXN-8617, EC 3.1.7.6
   H2O + (2E,6E)-farnesyl diphosphate → diphosphate + (2E,6E)-farnesol  (cytosol)

Subsystem: -i-all-trans-/i--farnesol biosynthesis